Sulfur metabolism in Streptococcus agalactiae MRI Z1 203
Subsystem of AGORA2 Streptococcus agalactiae MRI Z1 203, a genome-scale metabolic model of Streptococcus agalactiae MRI Z1 203, version 2.01. It holds 5 reactions and 11 genes.

1. S-Alkyl-L-cysteine S-oxide alkyl-sulfenate-lyase (ACOASL)
   S-Alkyl-L-cysteine S-oxide ⇌ 2-aminoacrylic acid + Alkyl sulfenate  (cytosol)
   Genes: SAG0116_RS0100350 or WP_000568323.1

2. thiol-containing-reductant:hydroperoxide oxidoreductase (H2O2OR)
   2 Aryl thiol + Hydroperoxide ⇌ Water + alcohol + Oxidized thiol-containing reductant (R-S-S-R)  (cytosol)
   Genes: WP_000060540.1

3. 2-mercaptoethanesulfonate,acetoacetate:NADP+ oxidoreductase (MESAAOR)
   Acetoacetate + Coenzyme M + Nicotinamide adenine dinucleotide phosphate ⇌ Carbon dioxide + Nicotinamide adenine dinucleotide phosphate - reduced + 2-(2-Oxopropylthio)ethanesulfonate  (cytosol)
   Genes: WP_000272351.1

4. Thioredoxin reductase (EC 1.8.1.9) (TRDRr)
   proton + Nicotinamide adenine dinucleotide phosphate - reduced + Oxidized thioredoxin ⇌ Nicotinamide adenine dinucleotide phosphate + Reduced thioredoxin  (cytosol)
   Genes: SAG0116_RS0102165 or SAG0116_RS0103770

5. Thiosulfate thiol sulfurtransferase (TSULST)
   2 Reduced glutathione + thiosulfate(2-) ⇌ Oxidized glutathione + Hydrogen sulfide + Sulfite  (cytosol)
   Genes: SAG0116_RS0106175 or WP_000639602.1 or WP_000638895.1 or WP_000173346.1 or WP_000863499.1